One subsystem of Path2Models BMID000000142651, a genome-scale metabolic model of Morganella morganii subsp. morganii KT: 1 reaction and 4 genes.
The model assigns no subsystems; reactions are grouped by the KEGG pathway of their KEGG reaction, so a group may be only a fragment of its pathway. Arrows are two-way because the pipeline did not curate directions.

1. Acetyl-CoA:carbon-dioxide ligase (ADP-forming), EC 6.4.1.2
   H(+) + malonyl-CoA(5-) + ADP + phosphate ⇌ acetyl-CoA(4-) + ATP + bicarbonate  (intracellular)
   Genes: MU9_2576 or MU9_3379 or MU9_3380 or MU9_950

Subsystem: Tetracycline biosynthesis